Taurine and hypotaurine metabolism in Campylobacter jejuni subsp. jejuni M129
Subsystem of 1349827.3 (emmamglass/PATHGENN), a genome-scale metabolic model of Campylobacter jejuni subsp. jejuni M129. It holds 3 reactions and 3 genes.
The model file names no subsystems; reactions are grouped by the subsystem or pathway that their identifiers have in BiGG, VMH, KEGG or MetaCyc, so a group may be only a fragment of its pathway.
Identifiers like cjd:JJD26997_0042 are KEGG genes, often of other species, which seem to stand in for this genome's matching genes.

reaction | equation | compartment | EC | gene rule | PMID
rxn06025_c: (5-L-Glutamyl)-Peptide:Taurine 5-Glutamyltransferase | Taurine + (5-L-Glutamyl)-peptide ⇌ 5-Glutamyl-taurine + Peptide | cytosol | 2.3.2.2 | cjd:JJD26997_0042 | -
rxn34298_c: Acetyl-Coa:Phosphate Acetyltransferase | Phosphate + Acetyl-CoA ⇌ CoA + Acetylphosphate | cytosol | 2.3.1.8 | cjn:ICDCCJ07001_625 | -
rxn34299_c: Acetate Kinase (Ec:2.7.2.1) | ATP + Acetate ⇌ ADP + Acetylphosphate | cytosol | 2.7.2.1, 2.7.2.15 | cjl:PJ17_03335 | -